One subsystem of GCA_025148125.1 (dienerlab/2026_strain_course), a genome-scale metabolic model of an organism or community that the file does not name: 23 reactions and 8 genes.

1. ATP:acetate phosphotransferase, EC 2.7.2.1
   ATP + Acetate ⇌ ADP + Acetylphosphate  (cytosol)
   Genes: CP102267_1_1435
   KEGG R00315; MetaNetX MNXR95269

2. acetyl-CoA:phosphate acetyltransferase, EC 2.3.1.8
   Phosphate + Acetyl-CoA ⇌ CoA + Acetylphosphate  (cytosol)
   Genes: CP102267_1_1434
   KEGG R00230; MetaNetX MNXR103319

3. Ethanol:NAD+ oxidoreductase, EC 1.1.1.1
   NAD + Ethanol ⇌ H+ + NADH + Acetaldehyde  (cytosol)
   Genes: CP102267_1_157 or CP102267_1_2191 or CP102267_1_3132 or CP102267_1_3533
   KEGG R00754; MetaNetX MNXR95725

4. acetaldehyde:NAD+ oxidoreductase (CoA-acetylating), EC 1.2.1.10
   NAD + CoA + Acetaldehyde ⇌ H+ + NADH + Acetyl-CoA  (cytosol)
   Genes: CP102267_1_3533
   KEGG R00228; MetaNetX MNXR95210

5. Glycerol:NAD+ oxidoreductase, EC 1.1.1.1
   NAD + Glycerol ⇌ H+ + NADH + D-Glyceraldehyde  (cytosol)
   Genes: CP102267_1_157 or CP102267_1_2191 or CP102267_1_2617 or CP102267_1_3132 or CP102267_1_3244 or CP102267_1_3533
   KEGG R01036; MetaNetX MNXR95709

6. butanal:NAD+ oxidoreductase (CoA-acylating), EC 1.2.1.57
   NAD + CoA + Butanal ⇌ H+ + NADH + Butyryl-CoA  (cytosol)
   Genes: CP102267_1_3533
   KEGG R01172; MetaNetX MNXR96320

7. ATP:propanoate phosphotransferase, EC 2.7.2.15, 2.7.2.1
   ATP + Propionate ⇌ ADP + Propionyl phosphate  (cytosol)
   Genes: CP102267_1_1435
   KEGG R01353; MetaNetX MNXR106946

8. Retinol:NAD+ oxidoreductase, EC 1.1.1.1
   NAD + Retinol ⇌ H+ + NADH + Retinal  (cytosol)
   Genes: CP102267_1_157 or CP102267_1_2191 or CP102267_1_3132 or CP102267_1_3533
   KEGG R02124; MetaNetX MNXR103439

9. (R)-Mevalonate:NAD+ oxidoreductase, EC 1.1.1.1
   NADH + Mevaldate → NAD + Mevalonic acid  (cytosol)
   Genes: CP102267_1_157 or CP102267_1_2191 or CP102267_1_3132 or CP102267_1_3533
   KEGG R02246; MetaNetX MNXR107403

10. Propane-1,3-diol:NAD+ 1-oxidoreductase, EC 1.1.1.1
   H+ + NADH + Propanal ⇌ NAD + Optal  (cytosol)
   Genes: CP102267_1_157 or CP102267_1_2191 or CP102267_1_3132 or CP102267_1_3533
   KEGG R02377; MetaNetX MNXR95727

11. Phenylethylalcohol:NAD+ oxidoreductase, EC 1.1.1.1
   NAD + 2-phenylethanol ⇌ H+ + NADH + alpha-Tolualdehyde  (cytosol)
   Genes: CP102267_1_157 or CP102267_1_2191 or CP102267_1_3132 or CP102267_1_3533
   KEGG R02611; MetaNetX MNXR95722

12. 4-Hydroxyphenylethanol:NAD+ oxidoreductase, EC 1.1.1.1
   NAD + Tyrosol ⇌ H+ + NADH + 4-Hydroxyphenylacetaldehyde  (cytosol)
   Genes: CP102267_1_157 or CP102267_1_2191 or CP102267_1_3132 or CP102267_1_3533
   KEGG R04304; MetaNetX MNXR108795

13. rxn03282, EC 1.1.1.1
   NAD + 5beta-Cholestane-3alpha,7alpha,26-triol ⇌ H+ + NADH + 3alpha,7alpha-Dihydroxy-5beta-cholestan-26-al  (cytosol)
   Genes: CP102267_1_157 or CP102267_1_2191 or CP102267_1_3132 or CP102267_1_3533
   KEGG R04805; MetaNetX MNXR109129

14. 3,4-Dihydroxyphenylethyleneglycol:NAD+ oxidoreductase, EC 1.1.1.1
   NAD + 3,4-Dihydroxyphenylethyleneglycol ⇌ H+ + NADH + 3,4-Dihydroxymandelaldehyde  (cytosol)
   Genes: CP102267_1_157 or CP102267_1_2191 or CP102267_1_3132 or CP102267_1_3533
   KEGG R04880; MetaNetX MNXR94833

15. 3-Methylbutanol:NAD(P) oxidoreductase, EC 1.1.1.1
   NAD + Isoamyl alcohol ⇌ H+ + NADH + 3-Methylbutanal  (cytosol)
   Genes: CP102267_1_157 or CP102267_1_2191 or CP102267_1_3132 or CP102267_1_3533
   MetaNetX MNXR95720

16. 1-hydroxymethylnaphthalene:NAD+ oxidoreductase, EC 1.1.1.1
   NAD + 1-Naphthalenemethanol ⇌ H+ + NADH + 1-Naphthaldehyde  (cytosol)
   Genes: CP102267_1_157 or CP102267_1_2191 or CP102267_1_3132 or CP102267_1_3533
   KEGG R06917; MetaNetX MNXR110642

17. (2-naphthyl)methanol:NAD+ oxidoreductase, EC 1.1.1.1
   NAD + (2-Naphthyl)methanol ⇌ H+ + NADH + 2-Naphthaldehyde  (cytosol)
   Genes: CP102267_1_157 or CP102267_1_2191 or CP102267_1_3132 or CP102267_1_3533
   KEGG R06927; MetaNetX MNXR110652

18. Trichloroethanol:NAD+ oxidoreductase, EC 1.1.1.1
   H+ + NADH + Chloral hydrate → H2O + NAD + Trichloroethanol  (cytosol)
   Genes: CP102267_1_157 or CP102267_1_2191 or CP102267_1_3132 or CP102267_1_3533
   KEGG R07105; MetaNetX MNXR110813

19. alcophosphamide:NAD+ oxidoreductase, EC 1.1.1.1
   H+ + NADH + Aldophosphamide ⇌ NAD + Alcophosphamide  (cytosol)
   Genes: CP102267_1_157 or CP102267_1_2191 or CP102267_1_3132 or CP102267_1_3533
   KEGG R08281; MetaNetX MNXR111836

20. 2-phenyl-1,3-propanediol monocarbamate:NAD+ oxidoreductase, EC 1.1.1.1
   NAD + 2-Phenyl-1,3-propanediol monocarbamate ⇌ H+ + NADH + 3-Carbamoyl-2-phenylpropionaldehyde  (cytosol)
   Genes: CP102267_1_157 or CP102267_1_2191 or CP102267_1_3132 or CP102267_1_3533
   KEGG R08306; MetaNetX MNXR111858

21. 4-hydroxy-5-phenyltetrahydro-1,3-oxazin-2-one:NAD+ oxidoreductase, EC 1.1.1.1
   NAD + 4-Hydroxy-5-phenyltetrahydro-1,3-oxazin-2-one ⇌ H+ + NADH + 5-Phenyl-1,3-oxazinane-2,4-dione  (cytosol)
   Genes: CP102267_1_157 or CP102267_1_2191 or CP102267_1_3132 or CP102267_1_3533
   KEGG R08310; MetaNetX MNXR111862

22. trans-3-Chloro-2-propene-1-ol:NAD+ oxidoreductase, EC 1.1.1.1
   NAD + trans-3-Chloro-2-propene-1-ol ⇌ H+ + NADH + 3-Chloroallyl aldehyde  (cytosol)
   Genes: CP102267_1_157 or CP102267_1_2191 or CP102267_1_3132 or CP102267_1_3533
   KEGG R05233; MetaNetX MNXR109409

23. cis-3-Chloro-2-propene-1-ol:NAD+ oxidoreductase, EC 1.1.1.1
   NAD + cis-3-Chloro-2-propene-1-ol ⇌ H+ + NADH + cis-3-Chloroallyl aldehyde  (cytosol)
   Genes: CP102267_1_157 or CP102267_1_2191 or CP102267_1_3132 or CP102267_1_3533
   KEGG R05234; MetaNetX MNXR109410

Subsystem: acetylene degradation